AGORA2 Staphylococcus aureus subsp aureus 21266: genome-scale metabolic model of Staphylococcus aureus subsp aureus 21266 (version 2.01)
AGORA2 reconstructs the metabolism of human-associated microbes: drafts from KBase/ModelSEED refined with the DEMETER pipeline (Heinken et al. 2023, PMID 36658342).

The model has 1427 reactions, 1190 metabolites and 823 genes. Metabolites by compartment: cytosol 1014, extracellular space 176.

Subsystems (reactions, genes):
- Transport, extracellular: 199, 146
- Exchange/demand reaction: 193, 107
- Glycerophospholipid metabolism: 162, 22
- Fatty acid synthesis: 124, 11
- Cell wall biosynthesis: 73, 30
- Nucleotide interconversion: 67, 30
- Valine, leucine, and isoleucine metabolism: 33, 27
- Glycolysis/gluconeogenesis: 32, 31
- Ubiquinone and other terpenoid-quinone biosynthesis: 24, 9
- Arginine and proline metabolism: 24, 24
- Folate metabolism: 24, 18
- Pyrimidine synthesis: 23, 14
- Pyruvate metabolism: 22, 26
- Citric acid cycle: 21, 21
- Glycine, serine, alanine, and threonine metabolism: 21, 23
- Pentose phosphate pathway: 20, 19
- Methionine and cysteine metabolism: 18, 21
- Peptide metabolism: 18, 3
- Histidine metabolism: 17, 15
- Reactions with no subsystem: 15, 20
- Vitamin B2 metabolism: 14, 13
- Aminosugar metabolism: 13, 16
- Drug metabolism: 12, 5
- Vitamin B12 metabolism: 11, 3
- CoA synthesis: 11, 10
- Purine synthesis: 11, 13
- Phenylalanine metabolism: 11, 13
- Purine catabolism: 10, 8
- Heme synthesis: 10, 10
- Pyrimidine catabolism: 10, 4
- NAD metabolism: 10, 8
- Galactose metabolism: 9, 6
- Tryptophan metabolism: 9, 14
- Fatty acid oxidation: 9, 8
- Thiamine metabolism: 9, 9
- Lysine metabolism: 8, 10
- Alanine and aspartate metabolism: 8, 9
- Glutamate metabolism: 7, 8
- Terpenoid backbone biosynthesis: 7, 5
- Glyoxylate and dicarboxylate metabolism: 7, 8
- Glutathione metabolism: 6, 4
- Urea cycle: 6, 7
- Fructose and mannose metabolism: 6, 6
- Propanoate metabolism: 5, 7
- Butanoate metabolism: 5, 5
- Biotin metabolism: 5, 6
- Cholesterol metabolism: 5, 4
- Squalene and cholesterol synthesis: 5, 5
- Starch and sucrose metabolism: 5, 4
- Unassigned: 5, 4
- Beta-alanine metabolism: 4, 2
- Nucleotide salvage pathway: 4, 4
- Pentose and glucuronate interconversions: 3, 3
- Tetrahydrobiopterin metabolism: 3, 2
- Naphthalene degradation: 3, 1
- Inositol phosphate metabolism: 3, 1
- Tyrosine metabolism: 3, 6
- ROS detoxification: 3, 8
- Polycyclic aromatic hydrocarbon degradation: 2, 1
- Vitamin B6 metabolism: 2, 3
- Aminobenzoate degradation: 2, 2
- Methane metabolism: 2, 2
- Oxidative phosphorylation: 2, 5
- tRNA Charging: 2, 2
- Nitrogen metabolism: 2, 1
- Sulfur metabolism: 2, 4
- Benzoate degradation: 1, 1
- Miscellaneous: 1, 0
- Selenoamino acid metabolism: 1, 1
- Biosynthesis of siderophore group nonribosomal peptides: 1, 1
- Lipoate metabolism: 1, 2
- Others: 1, 1